A KEGG organism pathway
Organism: Lodderomyces beijingensis (Eukaryotes > Fungi > Ascomycetes > Pichiomycetes) (part 8 of 8)
Projected from a reference pathway through KEGG orthologs, so not all of it need apply to this organism.

Further reactions
Nicotinamide D-ribonucleotide <=> NAD+. NAD+ + H2O <=> AMP + Nicotinamide D-ribonucleotide (R00103, EC 3.6.1.22). Catalysed by NAD+ diphosphatase: LODBEIA_P41370.
Nicotinamide D-ribonucleotide <=> NAD+. ATP + Nicotinamide D-ribonucleotide <=> Diphosphate + NAD+ (R00137, EC 2.7.7.1, 2.7.7.18). Catalysed by nicotinamide mononucleotide adenylyltransferase: LODBEIA_P10570; nicotinamide-nucleotide adenylyltransferase: LODBEIA_P15250.
Nicotinamide-beta-riboside <=> Nicotinamide D-ribonucleotide. ATP + Nicotinamide-beta-riboside <=> ADP + Nicotinamide D-ribonucleotide (R02324, EC 2.7.1.22). Catalysed by nicotinamide/nicotinate riboside kinase: LODBEIA_P15750.
Deoxyuridine <=> dUMP. dUMP + H2O <=> Deoxyuridine + Orthophosphate (R02102, EC 3.1.3.5, 3.1.3.89). Catalysed by 5'/3'-nucleotidase: PHO100; 5'-deoxynucleotidase: LODBEIA_P08680.
Deoxyuridine <=> Uracil. Deoxyuridine + Orthophosphate <=> Uracil + 2-Deoxy-D-ribose 1-phosphate (R02484, EC 2.4.2.1). Catalysed by purine-nucleoside phosphorylase: PNP1.
(R)-S-Lactoylglutathione <=> Methylglyoxal. (R)-S-Lactoylglutathione <=> Glutathione + Methylglyoxal (R02530, EC 4.4.1.5). Catalysed by lactoylglutathione lyase: GLO1 (92208135).
N-Trimethyl-2-aminoethylphosphonate <=> CMP-N-trimethyl-2-aminoethylphosphonate. CTP + N-Trimethyl-2-aminoethylphosphonate <=> Diphosphate + CMP-N-trimethyl-2-aminoethylphosphonate (R02590, EC 2.7.7.15). Catalysed by choline-phosphate cytidylyltransferase: PCT1.
beta-D-Fructose 6-phosphate <=> alpha-D-Glucose 6-phosphate. alpha-D-Glucose 6-phosphate <=> beta-D-Fructose 6-phosphate (R02740, EC 5.3.1.9). Catalysed by glucose-6-phosphate isomerase: PGI1.
2-Deoxy-D-ribose 5-phosphate <=> Deoxyribose. 2-Deoxy-D-ribose 5-phosphate + ADP <=> Deoxyribose + ATP (R02750, EC 2.7.1.15). Catalysed by ribokinase: RBK1.
3-Oxoacyl-[acyl-carrier protein] <=> (3R)-3-Hydroxyacyl-[acyl-carrier protein]. (3R)-3-Hydroxyacyl-[acyl-carrier protein] + NADP+ <=> 3-Oxoacyl-[acyl-carrier protein] + NADPH + H+ (R02767, EC 1.1.1.100). Catalysed by 3-oxoacyl-[acyl-carrier protein] reductase: LODBEIA_P08610.
(3R)-3-Hydroxyacyl-[acyl-carrier protein] <=> trans-2,3-Dehydroacyl-[acyl-carrier protein]. (3R)-3-Hydroxyacyl-[acyl-carrier protein] <=> trans-2,3-Dehydroacyl-[acyl-carrier protein] + H2O (R10208, EC 4.2.1.-). Catalysed by 3-hydroxyacyl-thioester dehydratase, fungi type: LODBEIA_P51120.
XTP <=> Xanthosine 5'-phosphate. XTP + H2O <=> Xanthosine 5'-phosphate + Diphosphate (R02720, EC 3.6.1.66). Catalysed by XTP/dITP diphosphohydrolase: HAM1.
Pantetheine <=> Pantetheine 4'-phosphate. ATP + Pantetheine <=> ADP + Pantetheine 4'-phosphate (R02971, EC 2.7.1.33). Catalysed by type II pantothenate kinase: LODBEIA_P42040.
Leukotriene B4 <=> Leukotriene A4. Leukotriene A4 + H2O <=> Leukotriene B4 (R03057, EC 3.3.2.6). Catalysed by leukotriene-A4 hydrolase: LODBEIA_P06810 (92205877), LKH1 (92205960).
O-Acetyl-L-homoserine <=> L-Cystathionine. O-Acetyl-L-homoserine + L-Cysteine <=> L-Cystathionine + Acetate (R03217, EC 2.5.1.48). Catalysed by cystathionine gamma-synthase: STR2.
4-Trimethylammoniobutanal <=> 4-Trimethylammoniobutanoate. 4-Trimethylammoniobutanal + NAD+ + H2O <=> 4-Trimethylammoniobutanoate + NADH + H+ (R03283, EC 1.2.1.3). Catalysed by aldehyde dehydrogenase (NAD+): LODBEIA_P16580, LODBEIA_P29670, LODBEIA_P44190, LODBEIA_P44200, LODBEIA_P60760.
Pseudouridine <=> Pseudouridine 5'-phosphate. ATP + Pseudouridine <=> ADP + Pseudouridine 5'-phosphate (R03315, EC 2.7.1.83). Catalysed by pseudouridylate synthase / pseudouridine kinase: LODBEIA_P32470.
N6,N6,N6-Trimethyl-L-lysine <=> (3S)-3-Hydroxy-N6,N6,N6-trimethyl-L-lysine. N6,N6,N6-Trimethyl-L-lysine + 2-Oxoglutarate + Oxygen <=> (3S)-3-Hydroxy-N6,N6,N6-trimethyl-L-lysine + Succinate + CO2 (R03451, EC 1.14.11.8). Catalysed by trimethyllysine dioxygenase: LODBEIA_P53370 (92210533).
2-Hydroxyglutarate <=> 2-Oxoglutarate. 2-Hydroxyglutarate + FAD <=> 2-Oxoglutarate + FADH2 (R03534, EC 1.1.99.2). Catalysed by 2-hydroxyglutarate dehydrogenase: LODBEIA_P04980 (92205694).
3'-AMP <=> Adenosine. 3'-AMP + H2O <=> Adenosine + Orthophosphate (R01562, EC 3.1.3.6). Catalysed by 5'/3'-nucleotidase: PHO100.
3'-UMP <=> Uridine. 3'-UMP + H2O <=> Uridine + Orthophosphate (R01877, EC 3.1.3.6). Catalysed by 5'/3'-nucleotidase: PHO100.
Carbamate <=> Carbamoyl phosphate. ATP + Carbamate <=> ADP + Carbamoyl phosphate (R01395, EC 6.3.5.5). Catalysed by carbamoyl-phosphate synthase large subunit: CPA2; carbamoyl-phosphate synthase small subunit: CPA1; carbamoyl-phosphate synthase / aspartate carbamoyltransferase: URA2.
Linoleate <=> Phosphatidylcholine. Phosphatidylcholine + H2O <=> 1-Acyl-sn-glycero-3-phosphocholine + Linoleate (R07064, EC 3.1.1.4). Catalysed by TAG lipase / steryl ester hydrolase / phospholipase A2 / LPA acyltransferase: LODBEIA_P21260.
Glutaminyl-tRNA <=> L-Glutamine. ATP + L-Glutamine + tRNA(Gln) <=> AMP + Diphosphate + Glutaminyl-tRNA (R03652, EC 6.1.1.18). Catalysed by glutaminyl-tRNA synthetase: GLN4 (92211024).
Aminoacetone <=> Methylglyoxal. Aminoacetone + H2O + Oxygen <=> Methylglyoxal + Ammonia + Hydrogen peroxide (R02529, EC 1.4.3.21). Catalysed by primary-amine oxidase: AMO2, AMO1.
Phylloquinone <=> Phylloquinol. Phylloquinone + NADH + H+ <=> Phylloquinol + NAD+ (R03816, EC 1.6.5.2). Catalysed by NAD(P)H dehydrogenase (quinone): PST3, YCP4, LODBEIA_P36560.
Tryparedoxin <=> Tryparedoxin disulfide. 2'-Deoxyribonucleoside diphosphate + Tryparedoxin disulfide + H2O <=> Ribonucleoside diphosphate + Tryparedoxin (R08363, EC 1.17.4.1). Catalysed by ribonucleoside-diphosphate reductase subunit M1: RNR3, RNR1; ribonucleoside-diphosphate reductase subunit M2: RNR21.
Protein lysine <=> Protein N6-methyl-L-lysine. Protein lysine + S-Adenosyl-L-methionine <=> Protein N6-methyl-L-lysine + S-Adenosyl-L-homocysteine (R03875, EC 2.1.1.354, 2.1.1.359, 2.1.1.360). Catalysed by [histone H3]-lysine4 N-trimethyltransferase SETD1: SET1 (92208233); [histone H3]-lysine79 N-trimethyltransferase: DOT1 (92208676); [histone H3]-lysine36 N-trimethyltransferase: SET2 (92208975).
Protein N6-methyl-L-lysine <=> Protein N6,N6-dimethyl-L-lysine. S-Adenosyl-L-methionine + Protein N6-methyl-L-lysine <=> S-Adenosyl-L-homocysteine + Protein N6,N6-dimethyl-L-lysine (R04866, EC 2.1.1.354, 2.1.1.359, 2.1.1.360). Catalysed by [histone H3]-lysine4 N-trimethyltransferase SETD1: SET1; [histone H3]-lysine79 N-trimethyltransferase: DOT1; [histone H3]-lysine36 N-trimethyltransferase: SET2.
Protein N6,N6-dimethyl-L-lysine <=> Protein N6,N6,N6-trimethyl-L-lysine. S-Adenosyl-L-methionine + Protein N6,N6-dimethyl-L-lysine <=> S-Adenosyl-L-homocysteine + Protein N6,N6,N6-trimethyl-L-lysine (R04867, EC 2.1.1.354, 2.1.1.359, 2.1.1.360). Catalysed by [histone H3]-lysine4 N-trimethyltransferase SETD1: SET1; [histone H3]-lysine79 N-trimethyltransferase: DOT1; [histone H3]-lysine36 N-trimethyltransferase: SET2.
Glutaminyl-tRNA <=> L-Glutamyl-tRNA(Gln). Glutaminyl-tRNA + L-Glutamate + Orthophosphate + ADP <=> L-Glutamyl-tRNA(Gln) + L-Glutamine + ATP + H2O (R03905, EC 6.3.5.7). Catalysed by aspartyl-tRNA(Asn)/glutamyl-tRNA(Gln) amidotransferase subunit A: LODBEIA_P54360 (92210632); aspartyl-tRNA(Asn)/glutamyl-tRNA(Gln) amidotransferase subunit B: LODBEIA_P26880 (92207884); glutamyl-tRNA(Gln) amidotransferase subunit F: LODBEIA_P54900 (92210686).
3'-CMP <=> Cytidine. 3'-CMP + H2O <=> Cytidine + Orthophosphate (R02370, EC 3.1.3.6). Catalysed by 5'/3'-nucleotidase: PHO100.
Globoside <=> alpha-D-Galactosyl-(1->4)-beta-D-galactosyl-(1->4)-beta-D-glucosyl-(1<->1)-ceramide. alpha-D-Galactosyl-(1->4)-beta-D-galactosyl-(1->4)-beta-D-glucosyl-(1<->1)-ceramide + N-Acetyl-D-galactosamine <=> Globoside + H2O (R04184, EC 3.2.1.52). Catalysed by hexosaminidase: LODBEIA_P00050, LODBEIA_P11630, LODBEIA_P11720, LODBEIA_P21150, LODBEIA_P30820, LODBEIA_P33880, LODBEIA_P39230, LODBEIA_P47330, LODBEIA_P47420, LODBEIA_P57570.
2-Methylbut-2-enoyl-CoA <=> (S)-2-Methylbutanoyl-CoA. (S)-2-Methylbutanoyl-CoA + Acceptor <=> 2-Methylbut-2-enoyl-CoA + Reduced acceptor (R03172, EC 1.3.8.7). Catalysed by acyl-CoA dehydrogenase: LODBEIA_P19300.
2-Aminoethylphosphonate <=> CMP-2-aminoethylphosphonate. CTP + 2-Aminoethylphosphonate <=> Diphosphate + CMP-2-aminoethylphosphonate (R04247, EC 2.7.7.14). Catalysed by ethanolamine-phosphate cytidylyltransferase: MUQ1.
CMP-2-aminoethylphosphonate <=> Diacylglyceryl-2-aminoethylphosphonate. CMP-2-aminoethylphosphonate + 1,2-Diacyl-sn-glycerol <=> CMP + Diacylglyceryl-2-aminoethylphosphonate (R04920, EC 2.7.8.1). Catalysed by ethanolaminephosphotransferase: LODBEIA_P60310.
O-1-Alk-1-enyl-2-acyl-sn-glycero-3-phosphoethanolamine <=> 1-Alkenyl-2-acylglycerol. O-1-Alk-1-enyl-2-acyl-sn-glycero-3-phosphoethanolamine + CMP <=> 1-Alkenyl-2-acylglycerol + CDP-ethanolamine (R07384, EC 2.7.8.1). Catalysed by ethanolaminephosphotransferase: LODBEIA_P60310.
O-1-Alk-1-enyl-2-acyl-sn-glycero-3-phosphoethanolamine <=> 2-Acyl-1-(1-alkenyl)-sn-glycero-3-phosphate. O-1-Alk-1-enyl-2-acyl-sn-glycero-3-phosphoethanolamine + H2O <=> 2-Acyl-1-(1-alkenyl)-sn-glycero-3-phosphate + Ethanolamine (R07385, EC 3.1.4.4). Catalysed by phospholipase D1/2: PLD1.
Phosphatidylinositol-3,4,5-trisphosphate <=> 1-Phosphatidyl-D-myo-inositol 4,5-bisphosphate. Phosphatidylinositol-3,4,5-trisphosphate + H2O <=> 1-Phosphatidyl-D-myo-inositol 4,5-bisphosphate + Orthophosphate (R04513, EC 3.1.3.67). Catalysed by phosphatidylinositol-3,4,5-trisphosphate 3-phosphatase and dual-specificity protein phosphatase PTEN: TEP1.
N-Acetyl-D-galactosaminyl-(N-acetylneuraminyl)-D-galactosyl-D-glucosylceramide <=> GM3. N-Acetyl-D-galactosaminyl-(N-acetylneuraminyl)-D-galactosyl-D-glucosylceramide + H2O <=> GM3 + N-Acetyl-D-galactosamine (R04586, EC 3.2.1.52). Catalysed by hexosaminidase: LODBEIA_P00050, LODBEIA_P11630, LODBEIA_P11720, LODBEIA_P21150, LODBEIA_P30820, LODBEIA_P33880, LODBEIA_P39230, LODBEIA_P47330, LODBEIA_P47420, LODBEIA_P57570.
5-Hydroxyindoleacetaldehyde <=> 5-Hydroxyindoleacetate. 5-Hydroxyindoleacetaldehyde + NAD+ + H2O <=> 5-Hydroxyindoleacetate + H+ + NADH (R04903, EC 1.2.1.3). Catalysed by aldehyde dehydrogenase (NAD+): LODBEIA_P16580, LODBEIA_P29670, LODBEIA_P44190, LODBEIA_P44200, LODBEIA_P60760.
Se-Methyl-L-selenocysteine <=> Methaneselenol. Se-Methyl-L-selenocysteine + H2O <=> Pyruvate + Ammonia + Methaneselenol (R09366, EC 4.4.1.1). Catalysed by cystathionine gamma-lyase: CYS3.
L-Selenocysteine <=> L-Selenocystathionine. O-Phosphorylhomoserine + L-Selenocysteine <=> L-Selenocystathionine + Orthophosphate (R04944, EC 2.5.1.48). Catalysed by cystathionine gamma-synthase: STR2.
L-Selenocystathionine <=> Selenohomocysteine. L-Selenocystathionine + H2O <=> Selenohomocysteine + Ammonia + Pyruvate (R04941, EC 4.4.1.13). Catalysed by cysteine-S-conjugate beta-lyase: LODBEIA_P45270.
Selenohomocysteine <=> L-Selenomethionine. Selenohomocysteine + 5-Methyltetrahydropteroyltri-L-glutamate <=> L-Selenomethionine + Tetrahydropteroyltri-L-glutamate (R09365, EC 2.1.1.14). Catalysed by 5-methyltetrahydropteroyltriglutamate--homocysteine methyltransferase: MET6.
L-Selenomethionine <=> Methaneselenol. L-Selenomethionine + H2O <=> Methaneselenol + Ammonia + 2-Oxobutanoate (R04770, EC 4.4.1.1). Catalysed by cystathionine gamma-lyase: CYS3.
L-Selenomethionine <=> Selenomethionyl-tRNA(Met). ATP + L-Selenomethionine + tRNA(Met) <=> AMP + Diphosphate + Selenomethionyl-tRNA(Met) (R04773, EC 6.1.1.10). Catalysed by methionyl-tRNA synthetase: MES1 (92210633), MSM1 (92210637).
L-Selenocysteine <=> L-Selenocystathionine. O-Succinyl-L-homoserine + L-Selenocysteine <=> L-Selenocystathionine + Succinate (R04946, EC 2.5.1.48). Catalysed by cystathionine gamma-synthase: STR2.
GA2 <=> Lactosylceramide. GA2 + H2O <=> Lactosylceramide + N-Acetyl-D-galactosamine (R03492, EC 3.2.1.52). Catalysed by hexosaminidase: LODBEIA_P00050, LODBEIA_P11630, LODBEIA_P11720, LODBEIA_P21150, LODBEIA_P30820, LODBEIA_P33880, LODBEIA_P39230, LODBEIA_P47330, LODBEIA_P47420, LODBEIA_P57570.
Guanosine 3'-phosphate <=> Guanosine. Guanosine 3'-phosphate + H2O <=> Guanosine + Orthophosphate (R02148, EC 3.1.3.6). Catalysed by 5'/3'-nucleotidase: PHO100.
trans-3-Chloroacrylic acid <=> trans-3-Chloroallyl aldehyde. trans-3-Chloroallyl aldehyde + H2O <=> trans-3-Chloroacrylic acid + 2 H+ (R05237, EC 1.2.1.3). Catalysed by aldehyde dehydrogenase (NAD+): LODBEIA_P16580, LODBEIA_P29670, LODBEIA_P44190, LODBEIA_P44200, LODBEIA_P60760.
trans-3-Chloroallyl aldehyde <=> trans-3-Chloro-2-propene-1-ol. trans-3-Chloro-2-propene-1-ol + NAD+ <=> trans-3-Chloroallyl aldehyde + NADH + H+ (R05233, EC 1.1.1.1). Catalysed by S-(hydroxymethyl)glutathione dehydrogenase / alcohol dehydrogenase: FDH3; alcohol dehydrogenase, propanol-preferring: ADH2, ADH5, LODBEIA_P24520, LODBEIA_P54730, LODBEIA_P54740, LODBEIA_P54750.
cis-3-Chloroacrylic acid <=> cis-3-Chloroallyl aldehyde. cis-3-Chloroallyl aldehyde + H2O <=> cis-3-Chloroacrylic acid + 2 H+ (R05238, EC 1.2.1.3). Catalysed by aldehyde dehydrogenase (NAD+): LODBEIA_P16580, LODBEIA_P29670, LODBEIA_P44190, LODBEIA_P44200, LODBEIA_P60760.
cis-3-Chloroallyl aldehyde <=> cis-3-Chloro-2-propene-1-ol. cis-3-Chloro-2-propene-1-ol + NAD+ <=> cis-3-Chloroallyl aldehyde + NADH + H+ (R05234, EC 1.1.1.1). Catalysed by S-(hydroxymethyl)glutathione dehydrogenase / alcohol dehydrogenase: FDH3; alcohol dehydrogenase, propanol-preferring: ADH2, ADH5, LODBEIA_P24520, LODBEIA_P54730, LODBEIA_P54740, LODBEIA_P54750.
Chloroacetic acid <=> Chloroacetaldehyde. Chloroacetaldehyde + NAD+ + H2O <=> Chloroacetic acid + NADH + H+ (R05286, EC 1.2.1.3). Catalysed by aldehyde dehydrogenase (NAD+): LODBEIA_P16580, LODBEIA_P29670, LODBEIA_P44190, LODBEIA_P44200, LODBEIA_P60760.
cis-2-Chloro-4-carboxymethylenebut-2-en-1,4-olide <=> 2-Chloromaleylacetate. cis-2-Chloro-4-carboxymethylenebut-2-en-1,4-olide + H2O <=> 2-Chloromaleylacetate (R05511, EC 3.1.1.45). Catalysed by carboxymethylenebutenolidase: LODBEIA_P28930.
1-Phosphatidyl-1D-myo-inositol 3,5-bisphosphate <=> 1-Phosphatidyl-1D-myo-inositol 3-phosphate. ATP + 1-Phosphatidyl-1D-myo-inositol 3-phosphate <=> ADP + 1-Phosphatidyl-1D-myo-inositol 3,5-bisphosphate (R05802, EC 2.7.1.150). Catalysed by 1-phosphatidylinositol-3-phosphate 5-kinase: FAB1 (92209644).
L-Allothreonine <=> Glycine. L-Allothreonine <=> Glycine + Acetaldehyde (R06171, EC 4.1.2.48). Catalysed by threonine aldolase: GLY1, LODBEIA_P16590.
D-Arabitol <=> D-Ribulose. D-Arabitol + NAD+ <=> D-Ribulose + NADH + H+ (R07134, EC 1.1.1.250). Catalysed by D-arabinitol 2-dehydrogenase: ARD (92205276).
D-Sorbitol <=> L-Sorbose. D-Sorbitol + NADP+ <=> L-Sorbose + NADPH + H+ (R07346, EC 1.1.1.289). Catalysed by sorbose reductase: LODBEIA_P16840 (92206880), LODBEIA_P39520 (92209148), LODBEIA_P39530 (92209149).
1-(1-Alkenyl)-sn-glycero-3-phosphoethanolamine <=> O-1-Alk-1-enyl-2-acyl-sn-glycero-3-phosphoethanolamine. O-1-Alk-1-enyl-2-acyl-sn-glycero-3-phosphoethanolamine + H2O <=> 1-(1-Alkenyl)-sn-glycero-3-phosphoethanolamine + Carboxylate (R07379, EC 3.1.1.4). Catalysed by TAG lipase / steryl ester hydrolase / phospholipase A2 / LPA acyltransferase: LODBEIA_P21260.
4-Fluoromuconolactone <=> 2-Maleylacetate. 4-Fluoromuconolactone + H2O <=> 2-Maleylacetate + Hydrofluoric acid (R08121, EC 3.1.1.45). Catalysed by carboxymethylenebutenolidase: LODBEIA_P28930.
Phosphatidylinositol-3,4,5-trisphosphate <=> 1-Phosphatidyl-1D-myo-inositol 3,4-bisphosphate. Phosphatidylinositol-3,4,5-trisphosphate + H2O <=> 1-Phosphatidyl-1D-myo-inositol 3,4-bisphosphate + Orthophosphate (R09827, EC 3.1.3.36). Catalysed by synaptojanin: INP51, LODBEIA_P60490.
Linamarin <=> Acetone cyanohydrin. Linamarin + H2O <=> Acetone cyanohydrin + beta-D-Glucose (R10040, EC 3.2.1.21). Catalysed by beta-glucosidase: BGL22.
Very-long-chain (3R)-3-hydroxyacyl-CoA <=> Very-long-chain 3-oxoacyl-CoA. Very-long-chain (3R)-3-hydroxyacyl-CoA + NADP+ <=> Very-long-chain 3-oxoacyl-CoA + NADPH + H+ (R10826, EC 1.1.1.330). Catalysed by 17beta-estradiol 17-dehydrogenase / very-long-chain 3-oxoacyl-CoA reductase: LODBEIA_P17680.
Very-long-chain (3R)-3-hydroxyacyl-CoA <=> Very-long-chain trans-2,3-dehydroacyl-CoA. Very-long-chain (3R)-3-hydroxyacyl-CoA <=> Very-long-chain trans-2,3-dehydroacyl-CoA + H2O (R10827, EC 4.2.1.134). Catalysed by very-long-chain (3R)-3-hydroxyacyl-CoA dehydratase: LODBEIA_P61360 (92211332), LODBEIA_P61370 (92211333).
L-Allothreonine <=> L-2-Amino-3-oxobutanoic acid. L-Allothreonine + NADP+ <=> L-2-Amino-3-oxobutanoic acid + NADPH + H+ (R10851, EC 1.1.1.381). Catalysed by 3-hydroxy acid dehydrogenase / malonic semialdehyde reductase: LODBEIA_P49090.
1-Phosphatidyl-1D-myo-inositol 3,5-bisphosphate <=> 1-Phosphatidyl-1D-myo-inositol 5-phosphate. 1-Phosphatidyl-1D-myo-inositol 3,5-bisphosphate + H2O <=> 1-Phosphatidyl-1D-myo-inositol 5-phosphate + Orthophosphate (R10928, EC 3.1.3.95). Catalysed by myotubularin-related protein 6/7/8: LODBEIA_P06590 (92205855).
(S)-2-Aminobutanoate <=> 2-Oxobutanoate. (S)-2-Aminobutanoate + 2-Oxoglutarate <=> 2-Oxobutanoate + L-Glutamate (R10991, EC 2.6.1.42). Catalysed by branched-chain amino acid aminotransferase: BAT22, BAT21.
(S)-2-Aminobutanoate <=> gamma-L-Glutamyl-L-2-aminobutyrate. ATP + L-Glutamate + (S)-2-Aminobutanoate <=> ADP + Orthophosphate + gamma-L-Glutamyl-L-2-aminobutyrate (R10993, EC 6.3.2.2). Catalysed by glutamate---cysteine ligase catalytic subunit: GCS1.
gamma-L-Glutamyl-L-2-aminobutyrate <=> Ophthalmate. ATP + gamma-L-Glutamyl-L-2-aminobutyrate + Glycine <=> ADP + Orthophosphate + Ophthalmate (R10994, EC 6.3.2.3). Catalysed by glutathione synthase: GSH2.
Isomaltose <=> D-Glucose. Isomaltose + H2O <=> alpha-D-Glucose + D-Glucose (R01718, EC 3.2.1.10). Catalysed by oligo-1,6-glucosidase: LODBEIA_P30470.
1-Phosphatidyl-1D-myo-inositol 3,5-bisphosphate <=> 1-Phosphatidyl-1D-myo-inositol 3-phosphate. 1-Phosphatidyl-1D-myo-inositol 3,5-bisphosphate + H2O <=> 1-Phosphatidyl-1D-myo-inositol 3-phosphate + Orthophosphate (R12124, EC 3.1.3.-). Catalysed by phosphatidylinositol 3,5-bisphosphate 5-phosphatase: LODBEIA_P40670 (92209263).
Polyprenol <=> Dolichol. Dolichol + NADP+ <=> Polyprenol + NADPH + H+ (R12299, EC 1.3.1.94). Catalysed by 3-oxo-5-alpha-steroid 4-dehydrogenase 3 / polyprenol reductase: DFG10.
Dolichol <=> Dolichyl phosphate. CTP + Dolichol <=> CDP + Dolichyl phosphate (R01018, EC 2.7.1.108). Catalysed by dolichol kinase: LODBEIA_P22880 (92207484).
Dolichal <=> ditrans,polycis-Polyprenal. Dolichal + NADP+ <=> ditrans,polycis-Polyprenal + NADPH + H+ (R13444, EC 1.3.1.94). Catalysed by 3-oxo-5-alpha-steroid 4-dehydrogenase 3 / polyprenol reductase: DFG10.
C22972 <=> C22966 + Hexadecanoic acid. C22972 + H2O <=> C22966 + Hexadecanoic acid (R12687, EC 3.-.-.-). Catalysed by GPI inositol-deacylase: LODBEIA_P27320.
C22966 <=> C22967. C22966 + H2O <=> C22967 + Unsaturated fatty acid (R13395, EC 3.1.1.-). Catalysed by post-GPI attachment to proteins factor 3: LODBEIA_P55420, LODBEIA_P55610.
Daidzin <=> Daidzein. Daidzin + H2O <=> Daidzein + beta-D-Glucose (R13051, EC 3.2.1.21). Catalysed by beta-glucosidase: BGL22.
beta-D-Fructose 2,6-bisphosphate <=> D-Fructose 6-phosphate. ATP + D-Fructose 6-phosphate <=> ADP + beta-D-Fructose 2,6-bisphosphate (R13202, EC 2.7.1.105). Catalysed by 6-phosphofructo-2-kinase: LODBEIA_P03360 (92205532), PFK26 (92205775).
Acyl-[acyl-carrier protein] + Malonyl-[acyl-carrier protein] <=> 3-Oxoacyl-[acyl-carrier protein] + CO2 + Acyl-carrier protein (R02768, EC 2.3.1.179). Catalysed by 3-oxoacyl-[acyl-carrier-protein] synthase II: CEM1.

Other genes on the map
RIP1 (92208739): (RefSeq) uncharacterized protein [K00411; EC 7.1.1.8]
cob (89432268): (RefSeq) apocytochrome b [K00412]
CYT1 (92205357): (RefSeq) uncharacterized protein [K00413]
LODBEIA_P54870 (92210683): (RefSeq) uncharacterized protein [K00414]
QCR2 (92210801): (RefSeq) uncharacterized protein [K00415]
LODBEIA_P23710 (92207567): (RefSeq) uncharacterized protein [K00416]
QCR7 (92209279): (RefSeq) uncharacterized protein [K00417]
QCR8 (92207658): (RefSeq) uncharacterized protein [K00418]
QCR9 (92210079): (RefSeq) uncharacterized protein [K00419]
LODBEIA_P24480 (92207644): (RefSeq) uncharacterized protein [K00420]
OLE1 (92205703): (RefSeq) uncharacterized protein [K00507; EC 1.14.19.1]
OLE2 (92208875): (RefSeq) uncharacterized protein [K00507; EC 1.14.19.1]
PMA1 (92207416): (RefSeq) uncharacterized protein [K01535; EC 7.1.2.1]
LODBEIA_P49770 (92210173): (RefSeq) uncharacterized protein [K01549]
atp8 (89432265): (RefSeq) ATP synthase F0 subunit 8 [K02125]
atp6 (89432266): (RefSeq) ATP synthase F0 subunit [K02126]
ATP4 (92207678): (RefSeq) uncharacterized protein [K02127]
atp9 (89432269): (RefSeq) ATP synthase F0 subunit [K02128]
LODBEIA_P26060 (92207802): (RefSeq) uncharacterized protein [K02132]
ATP2 (92210151): (RefSeq) uncharacterized protein [K02133; EC 7.1.2.2]
ATP16 (92207204): (RefSeq) uncharacterized protein [K02134]
LODBEIA_P52910 (92210487): (RefSeq) uncharacterized protein [K02135]
ATP3 (92206117): (RefSeq) uncharacterized protein [K02136]
ATP5 (92207368): (RefSeq) uncharacterized protein [K02137]
ATP7 (92205486): (RefSeq) uncharacterized protein [K02138]
ATP17 (92206244): (RefSeq) uncharacterized protein [K02139]
ATP20 (92206600): (RefSeq) uncharacterized protein [K02140]
ATP14 (92207733): (RefSeq) uncharacterized protein [K02141]
ATP19 (92206517): (RefSeq) uncharacterized protein [K02143]
LODBEIA_P46380 (92209834): (RefSeq) uncharacterized protein [K02143]
VMA13 (92206651): (RefSeq) uncharacterized protein [K02144]
TFP1 (92207403): (RefSeq) uncharacterized protein [K02145; EC 7.1.2.2]
LODBEIA_P49440 (92210140): (RefSeq) uncharacterized protein [K02146]
VMA2 (92206900): (RefSeq) uncharacterized protein [K02147]
VMA5 (92208717): (RefSeq) uncharacterized protein [K02148]
VMA8 (92209150): (RefSeq) uncharacterized protein [K02149]
VMA4 (92206229): (RefSeq) uncharacterized protein [K02150]
VMA7 (92209552): (RefSeq) uncharacterized protein [K02151]
VMA10 (92208909): (RefSeq) uncharacterized protein [K02152]
LODBEIA_P43820 (92209578): (RefSeq) uncharacterized protein [K02153]
STV1 (92205287): (RefSeq) uncharacterized protein [K02154]
VPH1 (92210300): (RefSeq) uncharacterized protein [K02154]
CUP5 (92208735): (RefSeq) uncharacterized protein [K02155]
VMA11 (92211137): (RefSeq) uncharacterized protein [K02155]
cox1 (89432285): (RefSeq) cytochrome c oxidase subunit 1 [K02256; EC 7.1.1.9]
COX11 (92210239): (RefSeq) uncharacterized protein [K02258]
cox2 (89432275): (RefSeq) cytochrome c oxidase subunit 2 [K02261]
cox3 (89432255): (RefSeq) cytochrome c oxidase subunit 3 [K02262]
COX5 (92205963): (RefSeq) uncharacterized protein [K02263]
COX6 (92209812): (RefSeq) uncharacterized protein [K02264]
COX4 (92205392): (RefSeq) uncharacterized protein [K02265]
COX13 (92205395): (RefSeq) uncharacterized protein [K02266]
LODBEIA_P40510 (92209247): (RefSeq) uncharacterized protein [K02267]
NAG1 (92206449): (RefSeq) uncharacterized protein [K02564; EC 3.5.99.6]
LODBEIA_P50850 (92210281): (RefSeq) uncharacterized protein [K03372; EC 2.3.1.-]
LODBEIA_P15230 (92206719): (RefSeq) uncharacterized protein [K03661]
LODBEIA_P08740 (92206070): (RefSeq) uncharacterized protein [K03885; EC 1.6.5.9]
LODBEIA_P23450 (92207541): (RefSeq) uncharacterized protein [K03885; EC 1.6.5.9]
LODBEIA_P30380 (92208234): (RefSeq) uncharacterized protein [K03937]
LODBEIA_P23070 (92207503): (RefSeq) uncharacterized protein [K03938]
LODBEIA_P34270 (92208623): (RefSeq) uncharacterized protein [K03939]
MCI4 (92206153): (RefSeq) uncharacterized protein [K03949]
LODBEIA_P29290 (92208125): (RefSeq) uncharacterized protein [K03950]
LODBEIA_P09830 (92206179): (RefSeq) uncharacterized protein [K03952]
LODBEIA_P22090 (92207405): (RefSeq) uncharacterized protein [K03953]
ACP12 (92205540): (RefSeq) uncharacterized protein [K03955]
ACP1 (92207643): (RefSeq) uncharacterized protein [K03955]
LODBEIA_P26540 (92207850): (RefSeq) uncharacterized protein [K03963]
LODBEIA_P26550 (92207851): (RefSeq) uncharacterized protein [K03963]
LODBEIA_P37100 (92208906): (RefSeq) uncharacterized protein [K03964]
LODBEIA_P40450 (92209241): (RefSeq) uncharacterized protein [K03965]
LODBEIA_P54620 (92210658): (RefSeq) uncharacterized protein [K05289]
GPI8 (92205474): (RefSeq) uncharacterized protein [K05290]
LODBEIA_P54660 (92210662): (RefSeq) uncharacterized protein [K05291]
LODBEIA_P52000 (92210396): (RefSeq) uncharacterized protein [K05292]
LODBEIA_P56040 (92210800): (RefSeq) uncharacterized protein [K05293]
MNN9 (92208561): (RefSeq) uncharacterized protein [K05529; EC 2.4.1.232]
VAN1 (92208446): (RefSeq) uncharacterized protein [K05530; EC 2.4.1.-]
MNN10 (92210175): (RefSeq) uncharacterized protein [K05531; EC 2.4.1.-]
MNN11 (92207985): (RefSeq) uncharacterized protein [K05532; EC 2.4.1.-]
ANP1 (92208775): (RefSeq) uncharacterized protein [K05533; EC 2.4.1.-]
HOC1 (92209458): (RefSeq) uncharacterized protein [K05534; EC 2.4.1.-]
MNN23 (92205733): (RefSeq) uncharacterized protein [K05535; EC 2.4.1.-]
MNN24 (92209664): (RefSeq) uncharacterized protein [K05535; EC 2.4.1.-]
MNN12 (92206607): (RefSeq) uncharacterized protein [K05538; EC 2.4.1.-]
LODBEIA_P53260 (92210522): (RefSeq) uncharacterized protein [K05538; EC 2.4.1.-]
LODBEIA_P53270 (92210523): (RefSeq) uncharacterized protein [K05538; EC 2.4.1.-]
LODBEIA_P53280 (92210524): (RefSeq) uncharacterized protein [K05538; EC 2.4.1.-]
CYC1 (92209005): (RefSeq) uncharacterized protein [K08738]
FAD2 (92209539): (RefSeq) uncharacterized protein [K10256; EC 1.14.19.6, 1.14.19.22]
LODBEIA_P34350 (92208631): (RefSeq) uncharacterized protein [K11352]
LODBEIA_P05540 (92205750): (RefSeq) uncharacterized protein [K11353]
LODBEIA_P17970 (92206993): (RefSeq) uncharacterized protein [K19029; EC 2.7.1.105, 3.1.3.46]
LODBEIA_P27740 (92207970): (RefSeq) uncharacterized protein [K19030; EC 2.7.1.105, 3.1.3.46]
TPS3 (92209037): (RefSeq) uncharacterized protein [K22337]
FAD3 (92205992): (RefSeq) uncharacterized protein [K23006; EC 1.14.19.-]
GUP1 (92206587): (RefSeq) uncharacterized protein [K25162]
CWH43 (92206115): (RefSeq) uncharacterized protein [K27881]

Name of this pathway: Metabolic pathways - Lodderomyces beijingensis
KEGG pathway lbg01100

Modules complete in this genome
Valine/isoleucine biosynthesis, pyruvate => valine / 2-oxobutanoate => isoleucine (M00019)
Serine biosynthesis, glycerate-3P => serine (M00020)
Shikimate pathway, phosphoenolpyruvate + erythrose-4P => chorismate (M00022)
Tryptophan biosynthesis, chorismate => tryptophan (M00023)
Phenylalanine biosynthesis, chorismate => phenylpyruvate => phenylalanine (M00024)
Tyrosine biosynthesis, chorismate => HPP => tyrosine (M00025)
GABA (gamma-Aminobutyrate) shunt (M00027)
C10-C20 isoprenoid biosynthesis, non-plant eukaryotes (M00367)
Histidine biosynthesis, PRPP => histidine (M00026)
Ornithine biosynthesis, glutamate => ornithine (M00028)
Lysine biosynthesis, AAA pathway, 2-oxoglutarate => 2-aminoadipate => lysine (M00030)
De novo purine biosynthesis, PRPP + glutamine => IMP (M00048)
Adenine ribonucleotide biosynthesis, IMP => ADP,ATP (M00049)
Guanine ribonucleotide biosynthesis, IMP => GDP,GTP (M00050)
De novo pyrimidine biosynthesis, glutamine (+ PRPP) => UMP (M00051)
Pyrimidine ribonucleotide biosynthesis, UMP => UDP/UTP,CDP/CTP (M00052)
Polyamine biosynthesis, arginine => ornithine => putrescine (M00134)
Deoxyribonucleotide biosynthesis, ADP/GDP/CDP/UDP => dATP/dGTP/dCTP/dUTP (M00053)
Methionine salvage pathway (M00034)
beta-Oxidation, acyl-CoA synthesis (M00086)
C1-unit interconversion, eukaryotes (M00141)
NADH:ubiquinone oxidoreductase, mitochondria (M00142)
N-glycan precursor biosynthesis (M00055)
Cysteine biosynthesis, homocysteine + serine => cysteine (M00338)
NADH dehydrogenase (ubiquinone) Fe-S protein/flavoprotein complex, mitochondria (M00143)
Succinate dehydrogenase (ubiquinone) (M00148)
Citrate cycle, first carbon oxidation, oxaloacetate => 2-oxoglutarate (M00010)
Citrate cycle, second carbon oxidation, 2-oxoglutarate => oxaloacetate (M00011)
Glyoxylate cycle (M00012)
Glycolysis, core module involving three-carbon compounds (M00002)
Gluconeogenesis, oxaloacetate => fructose-6P (M00003)
Pentose phosphate pathway (Pentose phosphate cycle) (M00004)
PRPP biosynthesis, ribose-5P => PRPP (M00005)
Lysine biosynthesis, 2-oxoglutarate => 2-oxoadipate (M00433)
Pentose phosphate pathway, oxidative phase, glucose-6P => ribulose-5P (M00006)
Glycolysis (Embden-Meyerhof pathway), glucose => pyruvate (M00001)
Fatty acid elongation in endoplasmic reticulum (M00415)
Pentose phosphate pathway, non-oxidative phase, fructose-6P => ribose-5P (M00007)
Citrate cycle (TCA cycle, Krebs cycle) (M00009)
Ergocalciferol biosynthesis, FPP => ergosterol/ergocalciferol (M00102)
Malonate semialdehyde pathway, propanoyl-CoA => acetyl-CoA (M00013)
Proline biosynthesis, glutamate => proline (M00015)
Methionine biosynthesis, aspartate => homoserine => methionine (M00017)
Threonine biosynthesis, aspartate => homoserine => threonine (M00018)
Coenzyme A biosynthesis, pantothenate => CoA (M00120)
C5 isoprenoid biosynthesis, mevalonate pathway (M00095)
Acylglycerol degradation (M00098)
Sphingosine degradation (M00100)
Assimilatory sulfate reduction, sulfate => H2S (M00176)
Cytochrome bc1 complex respiratory unit (M00151)
Cytochrome bc1 complex (M00152)
UDP-Glc biosynthesis, Glc => UDP-Glc (M00549)
Glycine cleavage system (M00621)
UDP-Gal biosynthesis, Gal => UDP-Gal (M00554)
N-glycosylation by oligosaccharyltransferase (M00072)
Isoleucine biosynthesis, threonine => 2-oxobutanoate => isoleucine (M00570)
F-type ATPase, eukaryotes (M00158)
Leucine biosynthesis, 2-oxoisovalerate => 2-oxoisocaproate (M00432)
Fatty acid biosynthesis, initiation (M00082)
Fatty acid biosynthesis, elongation (M00083)
Pyruvate oxidation, pyruvate => acetyl-CoA (M00307)
Phosphatidylcholine (PC) biosynthesis, PE => PC (M00091)
Phosphatidylethanolamine (PE) biosynthesis, ethanolamine => PE (M00092)
Phosphatidylethanolamine (PE) biosynthesis, PA => PS => PE (M00093)
Ceramide biosynthesis (M00094)
Heme biosynthesis, animals and fungi, glycine => heme (M00868)
Fatty acid biosynthesis in mitochondria, fungi (M00874)
Arginine biosynthesis, ornithine => arginine (M00844)
Glycogen degradation, glycogen => glucose-6P (M00855)
Glycogen biosynthesis, glucose-1P => glycogen/starch (M00854)
Lipoic acid biosynthesis, eukaryotes, octanoyl-ACP => dihydrolipoyl-H (M00882)
Lipoic acid biosynthesis, octanoyl-CoA => dihydrolipoyl-E2 (M00884)
UDP-GlcNAc biosynthesis, eukaryotes, Fru-6P => UDP-GlcNAc (M00892)
Pyrimidine deoxyribonucleotide biosynthesis, UDP => dTTP (M00938)
Proline degradation, proline => glutamate (M00970)
Proline metabolism (M00972)
Riboflavin biosynthesis, fungi, GTP => riboflavin/FMN/FAD (M00911)
Pantothenate biosynthesis, 2-oxoisovalerate/spermine => pantothenate (M00913)
NAD biosynthesis, tryptophan => quinolinate => NAD (M00912)
Pyridoxal phosphate biosynthesis, R5P + glyceraldehyde-3P + glutamine => pyridoxal-P (M00916)
Thiamine biosynthesis, pyridoxal-5P => TMP/thiamine/TPP (M00898)
GDP-Man biosynthesis, Man => GDP-Man (M01015)
GDP-Man biosynthesis, Fru-6P => GDP-Man (M01000)
